Transport, extracellular in an organism or community that the file does not name
Subsystem of iFX1172 (FengxuSysbio/eciFX1172), a genome-scale metabolic model of an organism or community that the file does not name. It holds 50 reactions and 17 genes.
The model file names no subsystems; reactions are grouped by the subsystem or pathway that their identifiers have in BiGG, VMH, KEGG or MetaCyc, so a group may be only a fragment of its pathway.

reaction | equation | compartment | EC | gene rule | PMID
ACt2r: acetate transport via proton symport | Acetate [extracellular] + H+ [extracellular] -> Acetate [cytoplasm] + H+ [cytoplasm] | several | - | - | -
ADEt: adenine transport via proton symport (reversible) | Adenine [extracellular] + H+ [extracellular] -> Adenine [cytoplasm] + H+ [cytoplasm] | several | - | GA0070618_1499 | -
ALAt2r: L-alanine reversible transport via proton symport | L-Alanine [extracellular] + H+ [extracellular] -> L-Alanine [cytoplasm] + H+ [cytoplasm] | several | - | GA0070618_0020 | -
ALAt4: L-alanine transport in via sodium symport | L-Alanine [extracellular] + Sodium [extracellular] -> L-Alanine [cytoplasm] + Sodium [cytoplasm] | several | - | GA0070618_3956 | -
ANTHte: anthranilate transport via facilitated diffusion | Anthranilate [cytoplasm] -> anthranilate [extracellular] | several | - | - | -
BHBt: (R)-3-Hydroxybutanoate transport via proton symport | (R)-3-Hydroxybutanoate [extracellular] + H+ [extracellular] -> (R)-3-Hydroxybutanoate [cytoplasm] + H+ [cytoplasm] | several | - | - | -
BTNt2i: Biotin transport via proton symport | Biotin [extracellular] + H+ [extracellular] -> Biotin [cytoplasm] + H+ [cytoplasm] | several | - | - | -
CADVt: Lysine/Cadaverine antiporter | 1,5-Diaminopentane [cytoplasm] + H+ [extracellular] + L-Lysine [extracellular] -> 1,5-Diaminopentane [extracellular] + H+ [cytoplasm] + L-Lysine [cytoplasm] | several | - | - | -
CHLt2: choline transport via proton symport | Choline [extracellular] + H+ [extracellular] -> Choline [cytoplasm] + H+ [cytoplasm] | several | - | GA0070618_3525 | -
CO2t: CO2 transporter via diffusion | CO2 [extracellular] -> CO2 [cytoplasm] | several | - | - | -
CU2t: copper transport in via permease (no H+) | Cu2+ [extracellular] -> Cu2+ [cytoplasm] | several | - | - | -
DADNt2: deoxyadenosine transport in via proton symport | Deoxyadenosine [extracellular] + H+ [extracellular] -> Deoxyadenosine [cytoplasm] + H+ [cytoplasm] | several | - | - | -
DAPabc: M-diaminopimelic acid ABC transport | meso-2,6-Diaminoheptanedioate [extracellular] + ATP [cytoplasm] + H2O [cytoplasm] -> meso-2,6-Diaminoheptanedioate [cytoplasm] + ADP [cytoplasm] + H+ [cytoplasm] + Phosphate [cytoplasm] | several | - | - | -
DCYTt2: deoxycytidine transport in via proton symport | Deoxycytidine [extracellular] + H+ [extracellular] -> Deoxycytidine [cytoplasm] + H+ [cytoplasm] | several | - | - | -
DGSNt2: deoxyguanosine transport in via proton symport | Deoxyguanosine [extracellular] + H+ [extracellular] -> Deoxyguanosine [cytoplasm] + H+ [cytoplasm] | several | - | - | -
DINSt2: deoxyinosine transport in via proton symport | Deoxyinosine [extracellular] + H+ [extracellular] -> Deoxyinosine [cytoplasm] + H+ [cytoplasm] | several | - | - | -
DRIBt: deoxyribose transport via diffusion | Deoxyribose [extracellular] -> Deoxyribose [cytoplasm] | several | - | - | -
DURIt2: deoxyuridine transport in via proton symport | Deoxyuridine [extracellular] + H+ [extracellular] -> Deoxyuridine [cytoplasm] + H+ [cytoplasm] | several | - | - | -
ETHAt2: ethanolamine transport in via proton symport | Ethanolamine [extracellular] + H+ [extracellular] -> Ethanolamine [cytoplasm] + H+ [cytoplasm] | several | - | - | -
GLYCLTt: glycolate transport via diffusion | Glycolate [extracellular] -> Glycolate [cytoplasm] | several | - | - | -
GLYCt: glycerol transport via channel | Glycerol [cytoplasm] -> Glycerol [extracellular] | several | - | - | -
GLYt2r: glycine reversible transport via proton symport | Glycine [extracellular] + H+ [extracellular] -> Glycine [cytoplasm] + H+ [cytoplasm] | several | - | GA0070618_0020 | -
GLYt4: glycine transport in via sodium symport | Glycine [extracellular] + Sodium [extracellular] -> Glycine [cytoplasm] + Sodium [cytoplasm] | several | - | GA0070618_4175 | -
GUAt: Guanine transport via diffusion | Guanine [extracellular] -> Guanine [cytoplasm] | several | - | - | -
H2Ot: H2O transport via diffusion | H2O [extracellular] -> H2O [cytoplasm] | several | - | - | -
INDOLEt2r: Indole transport via proton symport, reversible | H+ [extracellular] + Indole [extracellular] -> H+ [cytoplasm] + Indole [cytoplasm] | several | - | - | -
LCTSt: Lactose transport via proton symport | H+ [extracellular] + Lactose [extracellular] -> H+ [cytoplasm] + Lactose [cytoplasm] | several | - | GA0070618_1502 and GA0070618_3027 | -
LYSt2r: L-lysine transport in via proton symport | H+ [extracellular] + L-Lysine [extracellular] -> H+ [cytoplasm] + L-Lysine [cytoplasm] | several | - | GA0070618_0020 | -
LYXabc: L-lyxose transport via ABC system | ATP [cytoplasm] + H2O [cytoplasm] + L-Lyxose [extracellular] -> ADP [cytoplasm] + H+ [cytoplasm] + L-Lyxose [cytoplasm] + Phosphate [cytoplasm] | several | - | - | -
MALt2_3: malate transport via proton symport (3 H) | 3 H+ [extracellular] + L-Malate [extracellular] -> 3 H+ [cytoplasm] + L-Malate [cytoplasm] | several | - | - | -
MANt2: D-mannose transport in via proton symport | H+ [extracellular] + D-Mannose [extracellular] -> H+ [cytoplasm] + D-Mannose [cytoplasm] | several | - | - | -
MELIBt2: melibiose transport in via symport | H+ [extracellular] + Melibiose [extracellular] -> H+ [cytoplasm] + Melibiose [cytoplasm] | several | - | - | -
NACt: Nicotinic acid uptake | Nicotinate [extracellular] -> Nicotinate [cytoplasm] | several | - | - | -
NAt3_1: sodium transport out via proton antiport | H+ [extracellular] + Sodium [cytoplasm] -> H+ [cytoplasm] + Sodium [extracellular] | several | - | GA0070618_5200 | -
NH4t: ammonia reversible transport | Ammonium [extracellular] -> Ammonium [cytoplasm] | several | - | GA0070618_0540 | -
O2t: o2 transport via diffusion | O2 [extracellular] -> O2 [cytoplasm] | several | - | - | -
PIt2r: phosphate reversible transport via symport | H+ [extracellular] + Phosphate [extracellular] -> H+ [cytoplasm] + Phosphate [cytoplasm] | several | - | GA0070618_2620 | -
PNTOt4: Pantothenate sodium symporter | Sodium [extracellular] + (R)-Pantothenate [extracellular] -> Sodium [cytoplasm] + (R)-Pantothenate [cytoplasm] | several | - | GA0070618_3718 | -
PROt4: Na+/Proline-L symporter | Sodium [extracellular] + L-Proline [extracellular] -> Sodium [cytoplasm] + L-Proline [cytoplasm] | several | - | GA0070618_3718 | -
PYRt2: pyruvate reversible transport via proton symport | H+ [extracellular] + Pyruvate [extracellular] -> H+ [cytoplasm] + Pyruvate [cytoplasm] | several | - | - | -
SERt4: L-serine transport via sodium symport | Sodium [extracellular] + L-Serine [extracellular] -> Sodium [cytoplasm] + L-Serine [cytoplasm] | several | - | - | -
SUCCt2_3: succintate transport via proton symport (3 H) | 3 H+ [extracellular] + Succinate [extracellular] -> 3 H+ [cytoplasm] + Succinate [cytoplasm] | several | - | - | -
THRt4: L-threonine transport via sodium symport | Sodium [extracellular] + L-Threonine [extracellular] -> Sodium [cytoplasm] + L-Threonine [cytoplasm] | several | - | GA0070618_6080 and tatA and tatB and GA0070618_2419 | -
THYMt3r: thymine transport out via proton antiport, reversible | H+ [extracellular] + Thymine [cytoplasm] -> H+ [cytoplasm] + Thymine [extracellular] | several | - | - | -
UREAt: Urea transport via facilitate diffusion | Urea [extracellular] -> Urea [cytoplasm] | several | - | glpF | -
URIt2: uridine transport in via proton symport, reversible | H+ [extracellular] + Uridine [extracellular] -> H+ [cytoplasm] + Uridine [cytoplasm] | several | - | - | -
XANt: xanthine transport via facilitated diffusion | Xanthine [extracellular] -> Xanthine [cytoplasm] | several | - | - | -
XTSNt2: Xanthosine transport via proton symport | H+ [extracellular] + Xanthosine [extracellular] -> H+ [cytoplasm] + Xanthosine [cytoplasm] | several | - | - | -
Kt2: potassium transport in via proton symport | H+ [extracellular] + potassium [extracellular] -> H+ [cytoplasm] + potassium [cytoplasm] | several | - | GA0070618_1348 | -
Kt3: potassium transport out via proton antiport | H+ [extracellular] + potassium [cytoplasm] -> H+ [cytoplasm] + potassium [extracellular] | several | - | GA0070618_5200 | -